Metabolic pathways - Bacillus altitudinis (part 4 of 7)
KEGG pathway balt01100
Organism: Bacillus altitudinis (Prokaryotes > Bacteria > Bacilli > Bacillus)
Genes are placed on KEGG's reference pathway by orthology. The organism may not use every step.

[beta-Oxidation (module M00087, partly present)]
14. trans-Dec-2-enoyl-CoA <=> (S)-Hydroxydecanoyl-CoA. (S)-Hydroxydecanoyl-CoA <=> trans-Dec-2-enoyl-CoA + H2O (R04744, EC 4.2.1.17). Catalysed by enoyl-CoA hydratase: CFN77_13525.
15. (S)-Hydroxydecanoyl-CoA <=> 3-Oxodecanoyl-CoA. (S)-Hydroxydecanoyl-CoA + NAD+ <=> 3-Oxodecanoyl-CoA + NADH + H+ (R04743, EC 1.1.1.35). Catalysed by 3-hydroxyacyl-CoA dehydrogenase: CFN77_15795.
16. 3-Oxodecanoyl-CoA <=> Octanoyl-CoA + Acetyl-CoA. Octanoyl-CoA + Acetyl-CoA <=> CoA + 3-Oxodecanoyl-CoA (R03778, EC 2.3.1.16). Catalysed by acetyl-CoA acyltransferase: CFN77_15790.
17. Octanoyl-CoA <=> trans-Oct-2-enoyl-CoA. Reaction R03777. No gene is listed for this step.
18. trans-Oct-2-enoyl-CoA <=> (S)-3-Hydroxyoctanoyl-CoA. (S)-3-Hydroxyoctanoyl-CoA <=> trans-Oct-2-enoyl-CoA + H2O (R04746, EC 4.2.1.17). Catalysed by enoyl-CoA hydratase: CFN77_13525.
19. (S)-3-Hydroxyoctanoyl-CoA <=> 3-Oxooctanoyl-CoA. (S)-3-Hydroxyoctanoyl-CoA + NAD+ <=> 3-Oxooctanoyl-CoA + NADH + H+ (R04745, EC 1.1.1.35). Catalysed by 3-hydroxyacyl-CoA dehydrogenase: CFN77_15795.
20. 3-Oxooctanoyl-CoA <=> Hexanoyl-CoA + Acetyl-CoA. Hexanoyl-CoA + Acetyl-CoA <=> CoA + 3-Oxooctanoyl-CoA (R04747, EC 2.3.1.16). Catalysed by acetyl-CoA acyltransferase: CFN77_15790.
21. Hexanoyl-CoA <=> trans-Hex-2-enoyl-CoA. Hexanoyl-CoA + FAD <=> trans-Hex-2-enoyl-CoA + FADH2 (R04751, EC 1.3.8.1). Catalysed by butyryl-CoA dehydrogenase: CFN77_17805.
22. trans-Hex-2-enoyl-CoA <=> (S)-Hydroxyhexanoyl-CoA. Reaction R04749. No gene is listed for this step.
23. (S)-Hydroxyhexanoyl-CoA <=> 3-Oxohexanoyl-CoA. (S)-Hydroxyhexanoyl-CoA + NAD+ <=> 3-Oxohexanoyl-CoA + NADH + H+ (R04748, EC 1.1.1.35). Catalysed by 3-hydroxyacyl-CoA dehydrogenase: CFN77_15795.
24. 3-Oxohexanoyl-CoA <=> Butanoyl-CoA + Acetyl-CoA. Acetyl-CoA + Butanoyl-CoA <=> CoA + 3-Oxohexanoyl-CoA (R01177, EC 2.3.1.16, 2.3.1.9). Catalysed by acetyl-CoA C-acetyltransferase: CFN77_12680, CFN77_17820; acetyl-CoA acyltransferase: CFN77_15790.
25. Butanoyl-CoA <=> Crotonoyl-CoA. Butanoyl-CoA + FAD <=> FADH2 + Crotonoyl-CoA (R01175, EC 1.3.8.1). Catalysed by butyryl-CoA dehydrogenase: CFN77_17805.
26. Crotonoyl-CoA <=> (S)-3-Hydroxybutanoyl-CoA. (S)-3-Hydroxybutanoyl-CoA <=> Crotonoyl-CoA + H2O (R03026, EC 4.2.1.150, 4.2.1.17). Catalysed by short-chain-enoyl-CoA hydratase: CFN77_09625; enoyl-CoA hydratase: CFN77_13525.
27. (S)-3-Hydroxybutanoyl-CoA <=> Acetoacetyl-CoA. (S)-3-Hydroxybutanoyl-CoA + NAD+ <=> Acetoacetyl-CoA + NADH + H+ (R01975, EC 1.1.1.35). Catalysed by 3-hydroxyacyl-CoA dehydrogenase: CFN77_15795.
28. Acetoacetyl-CoA <=> Acetyl-CoA. 2 Acetyl-CoA <=> CoA + Acetoacetyl-CoA (R00238, EC 2.3.1.16, 2.3.1.9). Catalysed by acetyl-CoA C-acetyltransferase: CFN77_12680, CFN77_17820; acetyl-CoA acyltransferase: CFN77_15790.

[Heme biosynthesis, plants and bacteria, glutamate => heme (module M00121, partly present)]
1. L-Glutamate <=> L-Glutamyl-tRNA(Glu). tRNA(Glu) + L-Glutamate + ATP <=> L-Glutamyl-tRNA(Glu) + Diphosphate + AMP (R05578, EC 6.1.1.24). Catalysed by nondiscriminating glutamyl-tRNA synthetase: CFN77_00620.
2. L-Glutamyl-tRNA(Glu) <=> (S)-4-Amino-5-oxopentanoate. Reaction R04109 (CFN77_13105), as in step 1 of module M00926.
3. (S)-4-Amino-5-oxopentanoate <=> 5-Aminolevulinate. Reaction R02272 (CFN77_04305, hemL), as in step 2 of module M00926.
4. 5-Aminolevulinate <=> Porphobilinogen. Reaction R00036 (hemB), as in step 3 of module M00926.
5. Porphobilinogen <=> Hydroxymethylbilane. Reaction R00084 (CFN77_13095), as in step 4 of module M00926.
6. Hydroxymethylbilane <=> Uroporphyrinogen III. Reaction R03165 (CFN77_09730, CFN77_13090), as in step 5 of module M00926.
7. Uroporphyrinogen III <=> Coproporphyrinogen III. Reaction R03197 (hemE), as in step 6 of module M00926.
8. Coproporphyrinogen III <=> Protoporphyrinogen IX. Coproporphyrinogen III + 2 S-Adenosyl-L-methionine <=> Protoporphyrinogen IX + 2 CO2 + 2 L-Methionine + 2 5'-Deoxyadenosine (R06895, EC 1.3.98.3). Catalysed by oxygen-independent coproporphyrinogen III oxidase: CFN77_04945, CFN77_12195.
9. Protoporphyrinogen IX <=> Protoporphyrin. Protoporphyrinogen IX + 3 Oxygen <=> Protoporphyrin + 3 Hydrogen peroxide (R03222, EC 1.3.3.4). Catalysed by protoporphyrinogen/coproporphyrinogen III oxidase: hemY.
10. Protoporphyrin <=> Heme. Protoporphyrin + Fe2+ <=> Heme + 2 H+ (R00310, EC 4.98.1.1). Catalysed by protoporphyrin/coproporphyrin ferrochelatase: hemH.

[Lysine biosynthesis, succinyl-DAP pathway, aspartate => lysine (module M00016, partly present)]
1. L-Aspartate <=> 4-Phospho-L-aspartate. Reaction R00480 (CFN77_02190, dapG, CFN77_13495), as in step 1 of module M00525.
2. 4-Phospho-L-aspartate <=> L-Aspartate 4-semialdehyde. Reaction R02291 (asd), as in step 2 of module M00525.
3. L-Aspartate 4-semialdehyde <=> (2S,4S)-4-Hydroxy-2,3,4,5-tetrahydrodipicolinate. Reaction R10147 (CFN77_01860, dapA), as in step 3 of module M00525.
4. (2S,4S)-4-Hydroxy-2,3,4,5-tetrahydrodipicolinate <=> 2,3,4,5-Tetrahydrodipicolinate. Reaction R04198 (CFN77_10635), as in step 4 of module M00525. Alternatively: Reaction R04199 (CFN77_10635), as in step 4 of module M00525.
5. 2,3,4,5-Tetrahydrodipicolinate <=> N-Succinyl-2-L-amino-6-oxoheptanedioate. Reaction R04365. No gene is listed for this step.
6. N-Succinyl-2-L-amino-6-oxoheptanedioate <=> N-Succinyl-LL-2,6-diaminoheptanedioate. N-Succinyl-LL-2,6-diaminoheptanedioate + 2-Oxoglutarate <=> N-Succinyl-2-L-amino-6-oxoheptanedioate + L-Glutamate (R04475, EC 2.6.1.17). Catalysed by acetylornithine/N-succinyldiaminopimelate aminotransferase: CFN77_05575.
7. N-Succinyl-LL-2,6-diaminoheptanedioate <=> LL-2,6-Diaminoheptanedioate. N-Succinyl-LL-2,6-diaminoheptanedioate + H2O <=> Succinate + LL-2,6-Diaminoheptanedioate (R02734, EC 3.5.1.18). Catalysed by succinyl-diaminopimelate desuccinylase: pepV (CFN77_14210).
8. LL-2,6-Diaminoheptanedioate <=> meso-2,6-Diaminoheptanedioate. Reaction R02735 (CFN77_15475), as in step 8 of module M00525.
9. meso-2,6-Diaminoheptanedioate <=> L-Lysine. Reaction R00451 (CFN77_08680, lysA), as in step 9 of module M00525.

[Pimeloyl-ACP biosynthesis, BioC-BioH pathway, malonyl-ACP => pimeloyl-ACP (module M00572, partly present)]
1. Malonyl-[acyl-carrier protein] <=> Malonyl-[acp] methyl ester. Reaction R09543. No gene is listed for this step.
2. Malonyl-[acp] methyl ester <=> 3-Ketoglutaryl-[acp] methyl ester. Malonyl-[acp] methyl ester + Malonyl-[acyl-carrier protein] <=> 3-Ketoglutaryl-[acp] methyl ester + CO2 + Acyl-carrier protein (R10115, EC 2.3.1.179). Catalysed by 3-oxoacyl-[acyl-carrier-protein] synthase II: fabF.
3. 3-Ketoglutaryl-[acp] methyl ester <=> 3-Hydroxyglutaryl-[acp] methyl ester. 3-Ketoglutaryl-[acp] methyl ester + NADPH + H+ <=> 3-Hydroxyglutaryl-[acp] methyl ester + NADP+ (R10116, EC 1.1.1.100). Catalysed by 3-oxoacyl-[acyl-carrier protein] reductase: CFN77_06570, CFN77_06575, CFN77_07095, fabG, CFN77_08795, CFN77_13835, CFN77_15935.
4. 3-Hydroxyglutaryl-[acp] methyl ester <=> Enoylglutaryl-[acp] methyl ester. 3-Hydroxyglutaryl-[acp] methyl ester <=> Enoylglutaryl-[acp] methyl ester + H2O (R10117, EC 4.2.1.59). Catalysed by 3-hydroxyacyl-[acyl-carrier-protein] dehydratase: fabZ.
5. Enoylglutaryl-[acp] methyl ester <=> Glutaryl-[acp] methyl ester. Enoylglutaryl-[acp] methyl ester + NADPH + H+ <=> Glutaryl-[acp] methyl ester + NADP+ (R10118, EC 1.3.1.10). Catalysed by enoyl-[acyl-carrier protein] reductase I: fabI.
6. Glutaryl-[acp] methyl ester <=> 3-Ketopimeloyl-[acp] methyl ester. Glutaryl-[acp] methyl ester + Malonyl-[acyl-carrier protein] <=> 3-Ketopimeloyl-[acp] methyl ester + CO2 + Acyl-carrier protein (R10119, EC 2.3.1.179). Catalysed by 3-oxoacyl-[acyl-carrier-protein] synthase II: fabF.
7. 3-Ketopimeloyl-[acp] methyl ester <=> 3-Hydroxypimeloyl-[acp] methyl ester. 3-Ketopimeloyl-[acp] methyl ester + NADPH + H+ <=> 3-Hydroxypimeloyl-[acp] methyl ester + NADP+ (R10120, EC 1.1.1.100). Catalysed by 3-oxoacyl-[acyl-carrier protein] reductase: CFN77_06570, CFN77_06575, CFN77_07095, fabG, CFN77_08795, CFN77_13835, CFN77_15935.
8. 3-Hydroxypimeloyl-[acp] methyl ester <=> Enoylpimeloyl-[acp] methyl ester. 3-Hydroxypimeloyl-[acp] methyl ester <=> Enoylpimeloyl-[acp] methyl ester + H2O (R10121, EC 4.2.1.59). Catalysed by 3-hydroxyacyl-[acyl-carrier-protein] dehydratase: fabZ.
9. Enoylpimeloyl-[acp] methyl ester <=> Pimeloyl-[acyl-carrier protein] methyl ester. Enoylpimeloyl-[acp] methyl ester + NADPH + H+ <=> Pimeloyl-[acyl-carrier protein] methyl ester + NADP+ (R10122, EC 1.3.1.10). Catalysed by enoyl-[acyl-carrier protein] reductase I: fabI.
10. Pimeloyl-[acyl-carrier protein] methyl ester <=> Pimeloyl-[acyl-carrier protein]. Reaction R09725. No gene is listed for this step.

[Tryptophan biosynthesis, chorismate => tryptophan (module M00023, partly present)]
1. Chorismate <=> Anthranilate. Chorismate + Ammonia <=> Anthranilate + Pyruvate + H2O (R00985, EC 4.1.3.27). Catalysed by anthranilate synthase component I: CFN77_10730. Alternatively: Chorismate + L-Glutamine <=> Anthranilate + Pyruvate + L-Glutamate (R00986, EC 4.1.3.27). Catalysed by anthranilate synthase component I: CFN77_10730.
2. Anthranilate <=> N-(5-Phospho-D-ribosyl)anthranilate. N-(5-Phospho-D-ribosyl)anthranilate + Diphosphate <=> Anthranilate + 5-Phospho-alpha-D-ribose 1-diphosphate (R01073, EC 2.4.2.18). Catalysed by anthranilate phosphoribosyltransferase: trpD (CFN77_10725).
3. N-(5-Phospho-D-ribosyl)anthranilate <=> 1-(2-Carboxyphenylamino)-1-deoxy-D-ribulose 5-phosphate (R03509, EC 5.3.1.24). Catalysed by phosphoribosylanthranilate isomerase: CFN77_10715.
4. 1-(2-Carboxyphenylamino)-1-deoxy-D-ribulose 5-phosphate <=> Indoleglycerol phosphate. 1-(2-Carboxyphenylamino)-1-deoxy-D-ribulose 5-phosphate <=> Indoleglycerol phosphate + CO2 + H2O (R03508, EC 4.1.1.48). Catalysed by indole-3-glycerol phosphate synthase: trpC (CFN77_10720).
5. Indoleglycerol phosphate <=> L-Tryptophan. L-Serine + Indoleglycerol phosphate <=> L-Tryptophan + D-Glyceraldehyde 3-phosphate + H2O (R02722, EC 4.2.1.20). Catalysed by tryptophan synthase alpha chain: CFN77_10705; tryptophan synthase beta chain: trpB (CFN77_10710).

[De novo pyrimidine biosynthesis, glutamine (+ PRPP) => UMP (module M00051, partly present)]
1. L-Glutamine <=> Carbamoyl phosphate. 2 ATP + L-Glutamine + HCO3- + H2O <=> 2 ADP + Orthophosphate + L-Glutamate + Carbamoyl phosphate (R00575, EC 6.3.5.5). Catalysed by carbamoyl-phosphate synthase large subunit: CFN77_05585, carB (CFN77_07935); carbamoyl-phosphate synthase small subunit: CFN77_05580, CFN77_07930.
2. Carbamoyl phosphate <=> N-Carbamoyl-L-aspartate. Carbamoyl phosphate + L-Aspartate <=> Orthophosphate + N-Carbamoyl-L-aspartate (R01397, EC 2.1.3.2). Catalysed by aspartate carbamoyltransferase catalytic subunit: CFN77_07920.
3. N-Carbamoyl-L-aspartate <=> (S)-Dihydroorotate. (S)-Dihydroorotate + H2O <=> N-Carbamoyl-L-aspartate (R01993, EC 3.5.2.3). Catalysed by dihydroorotase: CFN77_07925.
4. (S)-Dihydroorotate <=> Orotate. (S)-Dihydroorotate + NAD+ <=> Orotate + H+ + NADH (R01869, EC 1.3.1.14). Catalysed by dihydroorotate dehydrogenase electron transfer subunit: CFN77_07940; dihydroorotate dehydrogenase (NAD+) catalytic subunit: CFN77_07945.
5. Orotate + 5-Phospho-alpha-D-ribose 1-diphosphate <=> Orotidine 5'-phosphate. Orotidine 5'-phosphate + Diphosphate <=> Orotate + 5-Phospho-alpha-D-ribose 1-diphosphate (R01870, EC 2.4.2.10). Catalysed by orotate phosphoribosyltransferase: CFN77_07955.
6. Orotidine 5'-phosphate <=> UMP. Orotidine 5'-phosphate <=> UMP + CO2 (R00965, EC 4.1.1.23). Catalysed by orotidine-5'-phosphate decarboxylase: CFN77_07950.

[Leucine degradation, leucine => acetoacetate + acetyl-CoA (module M00036, partly present)]
1. L-Leucine <=> 4-Methyl-2-oxopentanoate. L-Leucine + 2-Oxoglutarate <=> 4-Methyl-2-oxopentanoate + L-Glutamate (R01090, EC 2.6.1.42). Catalysed by branched-chain amino acid aminotransferase: ilvE, CFN77_18485.
2. 4-Methyl-2-oxopentanoate + Enzyme N6-(lipoyl)lysine => [Dihydrolipoyllysine-residue (2-methylpropanoyl)transferase] S-(3-methylbutanoyl)dihydrolipoyllysine. 4-Methyl-2-oxopentanoate + Thiamin diphosphate <=> 3-Methyl-1-hydroxybutyl-ThPP + CO2 (R07601, EC 1.2.4.4). Catalysed by 2-oxoisovalerate dehydrogenase E1 component subunit alpha: CFN77_11485; 2-oxoisovalerate dehydrogenase E1 component subunit beta: CFN77_11480. Then: 3-Methyl-1-hydroxybutyl-ThPP + Enzyme N6-(lipoyl)lysine <=> [Dihydrolipoyllysine-residue (2-methylpropanoyl)transferase] S-(3-methylbutanoyl)dihydrolipoyllysine + Thiamin diphosphate (R07602, EC 1.2.4.4). Catalysed by 2-oxoisovalerate dehydrogenase E1 component subunit alpha: CFN77_11485; 2-oxoisovalerate dehydrogenase E1 component subunit beta: CFN77_11480.
3. [Dihydrolipoyllysine-residue (2-methylpropanoyl)transferase] S-(3-methylbutanoyl)dihydrolipoyllysine <=> 3-Methylbutanoyl-CoA + Enzyme N6-(dihydrolipoyl)lysine. 3-Methylbutanoyl-CoA + Enzyme N6-(dihydrolipoyl)lysine <=> CoA + [Dihydrolipoyllysine-residue (2-methylpropanoyl)transferase] S-(3-methylbutanoyl)dihydrolipoyllysine (R04097, EC 2.3.1.168). Catalysed by 2-oxoisovalerate dehydrogenase E2 component (dihydrolipoyl transacylase): CFN77_11475.
4. Enzyme N6-(dihydrolipoyl)lysine <=> Enzyme N6-(lipoyl)lysine. Reaction R07618 (lpdA), as in step 6 of module M00009.
5. From the product of step 3: 3-Methylbutanoyl-CoA <=> 3-Methylcrotonyl-CoA. Reaction R04095. No gene is listed for this step.
6. 3-Methylcrotonyl-CoA <=> 3-Methylglutaconyl-CoA. Reaction R04138. No gene is listed for this step.
7. 3-Methylglutaconyl-CoA <=> (S)-3-Hydroxy-3-methylglutaryl-CoA. Reaction R02085. No gene is listed for this step.
8. (S)-3-Hydroxy-3-methylglutaryl-CoA <=> Acetoacetate. (S)-3-Hydroxy-3-methylglutaryl-CoA <=> Acetyl-CoA + Acetoacetate (R01360, EC 4.1.3.4). Catalysed by hydroxymethylglutaryl-CoA lyase: CFN77_09630.

[Pyrimidine deoxyribonucleotide biosynthesis, UDP => dTTP (module M00938, partly present)]
1. UDP <=> dUDP. Reaction R02018 (nrdE, nrdF), as in step 7 of module M00053.
2. dUDP <=> dUTP. Reaction R02331 (CFN77_10755), as in step 8 of module M00053.
3. dUTP <=> dUMP. Reaction R02100. No gene is listed for this step.
4. dUMP <=> dTMP. dUMP + 5,10-Methylenetetrahydrofolate <=> Dihydrofolate + dTMP (R02101, EC 2.1.1.45). Catalysed by thymidylate synthase: CFN77_10310.
5. dTMP <=> dTDP. ATP + dTMP <=> ADP + dTDP (R02094, EC 2.7.4.9). Catalysed by dTMP kinase: CFN77_00210.
6. dTDP <=> dTTP. ATP + dTDP <=> ADP + dTTP (R02093, EC 2.7.4.6). Catalysed by nucleoside-diphosphate kinase: CFN77_10755.

[Glucuronate degradation, glucuronate => pyruvate + glyceraldehyde-3P (module M00061, partly present)]
1. D-Glucuronate <=> D-Fructuronate (R01482, EC 5.3.1.12). Catalysed by glucuronate isomerase: CFN77_16010.
2. D-Fructuronate <=> D-Mannonate. Reaction R02454. No gene is listed for this step.
3. D-Mannonate <=> 2-Dehydro-3-deoxy-D-gluconate. D-Mannonate <=> 2-Dehydro-3-deoxy-D-gluconate + H2O (R05606, EC 4.2.1.8). Catalysed by mannonate dehydratase: uxuA (CFN77_18675).
4. 2-Dehydro-3-deoxy-D-gluconate <=> 2-Dehydro-3-deoxy-6-phospho-D-gluconate. Reaction R01541 (CFN77_17215), as in step 4 of module M00631.
5. 2-Dehydro-3-deoxy-6-phospho-D-gluconate <=> Pyruvate + D-Glyceraldehyde 3-phosphate. Reaction R05605 (eda), as in step 5 of module M00631.

[Adenine ribonucleotide degradation, AMP => Urate (module M00958, partly present)]
1. AMP <=> IMP. Reaction R00181. No gene is listed for this step.
2. IMP <=> Inosine. IMP + H2O <=> Inosine + Orthophosphate (R01126, EC 3.1.3.5). Catalysed by 2',3'-cyclic-nucleotide 2'-phosphodiesterase / 3'-nucleotidase / 5'-nucleotidase: CFN77_03850.
3. From the substrate of step 1: AMP <=> Adenosine. AMP + H2O <=> Adenosine + Orthophosphate (R00183, EC 3.1.3.5). Catalysed by 2',3'-cyclic-nucleotide 2'-phosphodiesterase / 3'-nucleotidase / 5'-nucleotidase: CFN77_03850.
4. Adenosine <=> Inosine. Adenosine + H2O <=> Inosine + Ammonia (R01560, EC 3.5.4.4). Catalysed by purine-nucleoside/S-methyl-5'-thioadenosine phosphorylase / adenosine deaminase: pgeF.
5. Inosine <=> Hypoxanthine. Inosine + Orthophosphate <=> Hypoxanthine + alpha-D-Ribose 1-phosphate (R01863, EC 2.4.2.1). Catalysed by purine-nucleoside phosphorylase: CFN77_11155; purine-nucleoside phosphorylase: deoD (CFN77_10155); purine-nucleoside/S-methyl-5'-thioadenosine phosphorylase / adenosine deaminase: pgeF.
6. Hypoxanthine <=> Xanthine. Reaction R01768 or R01769. No gene is listed for this step.
7. Xanthine <=> Urate. Reaction R02103 or R02107. No gene is listed for this step.

[Phenylalanine biosynthesis, chorismate => phenylpyruvate => phenylalanine (module M00024, partly present)]
1. Chorismate <=> Prephenate (R01715, EC 5.4.99.5). Catalysed by chorismate mutase: aroH (CFN77_10735); chorismate mutase: CFN77_12965; 3-deoxy-7-phosphoheptulonate synthase / chorismate mutase: aroF.
2. Prephenate <=> Phenylpyruvate. Prephenate <=> Phenylpyruvate + H2O + CO2 (R01373, EC 4.2.1.51). Catalysed by prephenate dehydratase: pheA (CFN77_12960).
3. Phenylpyruvate <=> L-Phenylalanine. L-Phenylalanine + 2-Oxoglutarate <=> Phenylpyruvate + L-Glutamate (R00694, EC 2.6.1.9). Catalysed by histidinol-phosphate aminotransferase: CFN77_10700.

[Tyrosine biosynthesis, chorismate => HPP => tyrosine (module M00025, partly present)]
1. Chorismate <=> Prephenate. Reaction R01715 (aroH, CFN77_12965, aroF), as in step 1 of module M00024.
2. Prephenate <=> 3-(4-Hydroxyphenyl)pyruvate. Prephenate + NAD+ <=> 3-(4-Hydroxyphenyl)pyruvate + CO2 + NADH + H+ (R01728, EC 1.3.1.12). Catalysed by prephenate dehydrogenase: CFN77_10695.
3. 3-(4-Hydroxyphenyl)pyruvate <=> L-Tyrosine. L-Tyrosine + 2-Oxoglutarate <=> 3-(4-Hydroxyphenyl)pyruvate + L-Glutamate (R00734, EC 2.6.1.9). Catalysed by histidinol-phosphate aminotransferase: CFN77_10700.

[GABA (gamma-Aminobutyrate) shunt (module M00027, partly present)]
1. L-Glutamate <=> 4-Aminobutanoate. Reaction R00261. No gene is listed for this step.
2. 4-Aminobutanoate <=> Succinate semialdehyde. 4-Aminobutanoate + 2-Oxoglutarate <=> Succinate semialdehyde + L-Glutamate (R01648, EC 2.6.1.19). Catalysed by 4-aminobutyrate aminotransferase / (S)-3-amino-2-methylpropionate transaminase / 5-aminovalerate transaminase: gabT (CFN77_02230).
3. Succinate semialdehyde <=> Succinate. Succinate semialdehyde + NAD+ + H2O <=> Succinate + NADH + H+ (R00713, EC 1.2.1.16). Catalysed by succinate-semialdehyde dehydrogenase / glutarate-semialdehyde dehydrogenase: CFN77_02240. Alternatively: Succinate semialdehyde + NADP+ + H2O <=> Succinate + NADPH + H+ (R00714, EC 1.2.1.16, 1.2.1.79). Catalysed by succinate-semialdehyde dehydrogenase / glutarate-semialdehyde dehydrogenase: CFN77_02240.

[Isoleucine biosynthesis, pyruvate => 2-oxobutanoate (module M00535, partly present)]
1. Pyruvate <=> (R)-2-Methylmalate. Reaction R07399. No gene is listed for this step.
2. (R)-2-Methylmalate <=> 2-Methylmaleate. (R)-2-Methylmalate <=> 2-Methylmaleate + H2O (R03896, EC 4.2.1.35). Catalysed by 3-isopropylmalate/(R)-2-methylmalate dehydratase large subunit: leuC; 3-isopropylmalate/(R)-2-methylmalate dehydratase small subunit: leuD.
3. 2-Methylmaleate <=> D-erythro-3-Methylmalate. 2-Methylmaleate + H2O <=> D-erythro-3-Methylmalate (R03898, EC 4.2.1.35). Catalysed by 3-isopropylmalate/(R)-2-methylmalate dehydratase large subunit: leuC; 3-isopropylmalate/(R)-2-methylmalate dehydratase small subunit: leuD.
4. D-erythro-3-Methylmalate <=> 2-Oxobutanoate. 2-Oxobutanoate + CO2 + NADH + H+ <=> D-erythro-3-Methylmalate + NAD+ (R00994, EC 1.1.1.85). Catalysed by 3-isopropylmalate dehydrogenase: CFN77_09375, leuB.

[Guanine ribonucleotide degradation, GMP => Urate (module M00959, partly present)]
1. GMP <=> Guanosine. GMP + H2O <=> Guanosine + Orthophosphate (R01227, EC 3.1.3.5). Catalysed by 2',3'-cyclic-nucleotide 2'-phosphodiesterase / 3'-nucleotidase / 5'-nucleotidase: CFN77_03850.
2. Guanosine <=> Guanine. Guanosine + Orthophosphate <=> Guanine + alpha-D-Ribose 1-phosphate (R02147, EC 2.4.2.1). Catalysed by purine-nucleoside phosphorylase: CFN77_11155; purine-nucleoside phosphorylase: deoD; purine-nucleoside/S-methyl-5'-thioadenosine phosphorylase / adenosine deaminase: pgeF.
3. Guanine <=> Xanthine. Guanine + H2O <=> Xanthine + Ammonia (R01676, EC 3.5.4.3). Catalysed by guanine deaminase: CFN77_06745.
4. Xanthine <=> Urate. Reaction R02103 or R02107. No gene is listed for this step.

[Acylglycerol degradation (module M00098, partly present)]
1. Triacylglycerol <=> 1,2-Diacyl-sn-glycerol. Triacylglycerol + H2O <=> 1,2-Diacyl-sn-glycerol + Fatty acid (R02250, EC 3.1.1.3). Catalysed by triacylglycerol lipase: CFN77_14045.
2. 1,2-Diacyl-sn-glycerol <=> 1-Acylglycerol. 1,2-Diacyl-sn-glycerol + H2O <=> 1-Acylglycerol + Fatty acid (R02687, EC 3.1.1.3). Catalysed by triacylglycerol lipase: CFN77_14045.
3. 1-Acylglycerol <=> Glycerol. Reaction R01351. No gene is listed for this step.

[Further reactions]
Propanoyl-CoA <=> (S)-Methylmalonyl-CoA. ATP + Propanoyl-CoA + HCO3- <=> ADP + Orthophosphate + (S)-Methylmalonyl-CoA (R01859, EC 6.4.1.3). Catalysed by propionyl-CoA carboxylase beta subunit: CFN77_11420.
(S)-Methylmalonyl-CoA <=> (R)-Methylmalonyl-CoA. (R)-Methylmalonyl-CoA <=> (S)-Methylmalonyl-CoA (R02765, EC 5.1.99.1). Catalysed by methylmalonyl-CoA/ethylmalonyl-CoA epimerase: mce (CFN77_11425).
trans,trans-Farnesyl diphosphate <=> Presqualene diphosphate. 2 trans,trans-Farnesyl diphosphate <=> Diphosphate + Presqualene diphosphate (R00702, EC 2.5.1.96). Catalysed by 4,4'-diapophytoene synthase: CFN77_05410.
Catechol <=> 2-Hydroxymuconate semialdehyde. Catechol + Oxygen <=> 2-Hydroxymuconate semialdehyde (R00816, EC 1.13.11.2). Catalysed by catechol 2,3-dioxygenase: CFN77_18635.
2-Hydroxymuconate <=> gamma-Oxalocrotonate (R03966, EC 5.3.2.6). Catalysed by 4-oxalocrotonate tautomerase: CFN77_17915.
4-Methylcatechol <=> 2-Hydroxy-5-methyl-cis,cis-muconic semialdehyde. 4-Methylcatechol + Oxygen <=> 2-Hydroxy-5-methyl-cis,cis-muconic semialdehyde (R05295, EC 1.13.11.2). Catalysed by catechol 2,3-dioxygenase: CFN77_18635.
2-Hydroxy-5-methyl-cis,cis-muconate <=> 2-Oxo-5-methyl-cis-muconate (R05389, EC 5.3.2.6). Catalysed by 4-oxalocrotonate tautomerase: CFN77_17915.
3-Oxo-OPC8-CoA <=> OPC6-CoA. OPC6-CoA + Acetyl-CoA <=> CoA + 3-Oxo-OPC8-CoA (R07891, EC 2.3.1.16). Catalysed by acetyl-CoA acyltransferase: CFN77_15790.
3-Oxo-OPC6-CoA <=> OPC4-CoA. OPC4-CoA + Acetyl-CoA <=> CoA + 3-Oxo-OPC6-CoA (R07895, EC 2.3.1.16). Catalysed by acetyl-CoA acyltransferase: CFN77_15790.
3-Oxo-OPC4-CoA <=> (+)-7-Isojasmonic acid CoA. (+)-7-Isojasmonic acid CoA + Acetyl-CoA <=> CoA + 3-Oxo-OPC4-CoA (R07899, EC 2.3.1.16). Catalysed by acetyl-CoA acyltransferase: CFN77_15790.
Pyruvate <=> Oxaloacetate. ATP + Pyruvate + HCO3- <=> ADP + Orthophosphate + Oxaloacetate (R00344, EC 6.4.1.1). Catalysed by pyruvate carboxylase: pyc (CFN77_07565).
(R)-3-Hydroxybutanoyl-CoA <=> Crotonoyl-CoA. (R)-3-Hydroxybutanoyl-CoA <=> Crotonoyl-CoA + H2O (R03027, EC 4.2.1.55). Catalysed by 3-hydroxybutyryl-CoA dehydratase: CFN77_01315.
(2S)-Ethylmalonyl-CoA <=> (2R)-Ethylmalonyl-CoA (R09979, EC 5.1.99.1). Catalysed by methylmalonyl-CoA/ethylmalonyl-CoA epimerase: mce.
2-Oxoglutarate <=> L-Glutamate. L-Glutamate + NADP+ + H2O <=> 2-Oxoglutarate + Ammonia + NADPH + H+ (R00248, EC 1.4.1.13, 1.4.1.4). Catalysed by glutamate dehydrogenase (NADP+): CFN77_18535; glutamate synthase (NADPH) large chain: CFN77_09810; glutamate synthase (NADPH) small chain: gltD (CFN77_09805).
D-Erythrose 4-phosphate + Glycerone phosphate <=> Sedoheptulose 1,7-bisphosphate. Sedoheptulose 1,7-bisphosphate <=> Glycerone phosphate + D-Erythrose 4-phosphate (R01829, EC 4.1.2.13). Catalysed by fructose-bisphosphate aldolase, class II: CFN77_17770.
15-cis-Phytoene <=> all-trans-Phytofluene. 15-cis-Phytoene + Acceptor <=> all-trans-Phytofluene + Reduced acceptor (R09692, EC 1.3.99.28, 1.3.99.29, 1.3.99.31). Catalysed by phytoene desaturase: crtI (CFN77_05405).
all-trans-Phytofluene <=> all-trans-zeta-Carotene. all-trans-Phytofluene + Acceptor <=> all-trans-zeta-Carotene + Reduced acceptor (R04787, EC 1.3.99.28, 1.3.99.29, 1.3.99.31). Catalysed by phytoene desaturase: crtI.
all-trans-zeta-Carotene <=> all-trans-Neurosporene. all-trans-zeta-Carotene + Reduced acceptor + Oxygen <=> all-trans-Neurosporene + 2 H2O + Acceptor (R04798, EC 1.3.99.26, 1.3.99.28, 1.3.99.31). Catalysed by phytoene desaturase: crtI.
all-trans-Neurosporene <=> Lycopene. all-trans-Neurosporene + Reduced acceptor + Oxygen <=> Lycopene + Acceptor + 2 H2O (R04800, EC 1.3.99.26, 1.3.99.31). Catalysed by phytoene desaturase: crtI.
5-Aminopentanoate <=> 5-Oxopentanoate. 5-Aminopentanoate + 2-Oxoglutarate <=> 5-Oxopentanoate + L-Glutamate (R02274, EC 2.6.1.48). Catalysed by 4-aminobutyrate aminotransferase / (S)-3-amino-2-methylpropionate transaminase / 5-aminovalerate transaminase: gabT.
5-Oxopentanoate <=> Glutarate. 5-Oxopentanoate + NAD+ + H2O <=> Glutarate + NADH + H+ (R02401, EC 1.2.1.20). Catalysed by succinate-semialdehyde dehydrogenase / glutarate-semialdehyde dehydrogenase: CFN77_02240.
Hydroxypyruvate <=> D-Glycerate. D-Glycerate + NAD+ <=> Hydroxypyruvate + NADH + H+ (R01388, EC 1.1.1.26, 1.1.1.81). Catalysed by glyoxylate reductase: CFN77_15525; glyoxylate/hydroxypyruvate/2-ketogluconate reductase: CFN77_16590.
D-Glycerate <=> 2-Phospho-D-glycerate. D-Glycerate + ATP <=> 2-Phospho-D-glycerate + ADP (R08572, EC 2.7.1.165). Catalysed by glycerate 2-kinase: CFN77_19115.
Glycolate + Oxygen <=> Glyoxylate + Hydrogen peroxide (R00475, EC 1.1.3.15). Catalysed by glycolate dehydrogenase FAD-linked subunit: glcD (CFN77_09685); glycolate dehydrogenase iron-sulfur subunit: CFN77_09690.
Hydroxypyruvate <=> D-Glycerate. D-Glycerate + NADP+ <=> Hydroxypyruvate + NADPH + H+ (R01392, EC 1.1.1.79, 1.1.1.81). Catalysed by glyoxylate/hydroxypyruvate/2-ketogluconate reductase: CFN77_16590.
Uridine <=> alpha-D-Ribose 1-phosphate. Uridine + Orthophosphate <=> Uracil + alpha-D-Ribose 1-phosphate (R01876, EC 2.4.2.2). Catalysed by pyrimidine-nucleoside phosphorylase: CFN77_18920.
2-Methoxy-6-all-trans-polyprenyl-1,4-benzoquinol <=> 5-Methoxy-2-methyl-3-(all-trans-polyprenyl)benzene-1,4-diol. S-Adenosyl-L-methionine + 2-Methoxy-6-all-trans-polyprenyl-1,4-benzoquinol <=> S-Adenosyl-L-homocysteine + 5-Methoxy-2-methyl-3-(all-trans-polyprenyl)benzene-1,4-diol (R09737, EC 2.1.1.201). Catalysed by demethylmenaquinone methyltransferase / 2-methoxy-6-polyprenyl-1,4-benzoquinol methylase: CFN77_10765.
UDP-glucose <=> UDP-glucuronate. UDP-glucose + H2O + 2 NAD+ <=> UDP-glucuronate + 2 NADH + 2 H+ (R00286, EC 1.1.1.22). Catalysed by UDPglucose 6-dehydrogenase: CFN77_17065, CFN77_17380.
Xylitol <=> D-Xylulose. Xylitol + NAD+ <=> D-Xylulose + NADH + H+ (R01896, EC 1.1.1.14). Catalysed by L-iditol 2-dehydrogenase: CFN77_06545.
D-Xylulose <=> D-Xylulose 5-phosphate. ATP + D-Xylulose <=> ADP + D-Xylulose 5-phosphate (R01639, EC 2.7.1.17). Catalysed by xylulokinase: xylB (CFN77_09870).
Cob(II)yrinate a,c diamide <=> Adenosyl cobyrinate a,c diamide. 2 ATP + 2 Cob(II)yrinate a,c diamide + [Reduced NADPH---hemoprotein reductase] <=> 2 Triphosphate + 2 Adenosyl cobyrinate a,c diamide + [Oxidized NADPH---hemoprotein reductase] (R12184, EC 2.5.1.17). Catalysed by cob(I)alamin adenosyltransferase: CFN77_15930.
4-Methylbenzyl alcohol <=> p-Tolualdehyde. 4-Methylbenzyl alcohol + NAD+ <=> p-Tolualdehyde + NADH + H+ (R05282, EC 1.1.1.90). Catalysed by aryl-alcohol dehydrogenase: CFN77_06410.
2-Methylbenzyl alcohol <=> 2-Methylbenzaldehyde. 2-Methylbenzyl alcohol + NAD+ <=> 2-Methylbenzaldehyde + NADH + H+ (R05348, EC 1.1.1.90). Catalysed by aryl-alcohol dehydrogenase: CFN77_06410.
3-Methylbenzyl alcohol <=> 3-Methylbenzaldehyde. 3-Methylbenzyl alcohol + NAD+ <=> 3-Methylbenzaldehyde + NADH + H+ (R05347, EC 1.1.1.90). Catalysed by aryl-alcohol dehydrogenase: CFN77_06410.
(3S)-3-Hydroxyadipyl-CoA <=> 3-Oxoadipyl-CoA. (3S)-3-Hydroxyadipyl-CoA + NAD+ <=> 3-Oxoadipyl-CoA + NADH + H+ (R06941, EC 1.1.1.157). Catalysed by 3-hydroxybutyryl-CoA dehydrogenase: CFN77_17815.
3-Oxoadipyl-CoA <=> Succinyl-CoA. Succinyl-CoA + Acetyl-CoA <=> CoA + 3-Oxoadipyl-CoA (R00829, EC 2.3.1.16). Catalysed by acetyl-CoA acyltransferase: CFN77_15790.
D-Fructose 6-phosphate <=> D-Mannose 6-phosphate. D-Mannose 6-phosphate <=> D-Fructose 6-phosphate (R00772, EC 5.3.1.8). Catalysed by mannose-6-phosphate isomerase: manA (CFN77_17170).
N-Acetyl-L-citrulline <=> L-Citrulline. N-Acetyl-L-citrulline + H2O <=> Acetate + L-Citrulline (R09107, EC 3.5.1.16). Catalysed by acetylornithine deacetylase: CFN77_03360.
Anthraniloyl-CoA <=> 2-Methylquinolin-4-ol. Anthraniloyl-CoA + 2 Malonyl-CoA <=> 2-Methylquinolin-4-ol + 3 CO2 + 3 CoA (R12049, EC 2.3.1.-). Catalysed by acyl carrier protein: acpP (CFN77_08140).
Indoleglycerol phosphate <=> Indole. Indoleglycerol phosphate <=> Indole + D-Glyceraldehyde 3-phosphate (R02340, EC 4.2.1.20). Catalysed by tryptophan synthase alpha chain: CFN77_10705; tryptophan synthase beta chain: trpB.
Acetate <=> Acetyl-CoA. ATP + Acetate + CoA <=> AMP + Diphosphate + Acetyl-CoA (R00235, EC 6.2.1.1). Catalysed by acetyl-CoA synthetase: CFN77_09615, CFN77_13975, acsA (CFN77_14065).
5,10-Methylenetetrahydrofolate <=> 5-Methyltetrahydrofolate. 5-Methyltetrahydrofolate + NAD+ <=> 5,10-Methylenetetrahydrofolate + NADH + H+ (R07168, EC 1.5.1.54). Catalysed by methionine synthase / methylenetetrahydrofolate reductase (NADH): CFN77_05485.
2-Oxo-3-hydroxy-4-phosphobutanoate <=> O-Phospho-4-hydroxy-L-threonine. O-Phospho-4-hydroxy-L-threonine + 2-Oxoglutarate <=> 2-Oxo-3-hydroxy-4-phosphobutanoate + L-Glutamate (R05085, EC 2.6.1.52). Catalysed by phosphoserine aminotransferase: serC.
L-4-Hydroxyphenylglycine + L-Arginine + L-Serine <=> Nocardicin G. 5 ATP + 3 L-4-Hydroxyphenylglycine + L-Arginine + L-Serine + H2O <=> 5 AMP + 5 Diphosphate + Nocardicin G + L-4-Hydroxyphenylglycyl-L-arginine (R10880). Catalysed by MbtH protein: CFN77_19555.
Thiamin monophosphate <=> Thiamine. Thiamin monophosphate + H2O <=> Thiamine + Orthophosphate (R02135, EC 3.1.3.1, 3.1.3.100). Catalysed by alkaline phosphatase: CFN77_04780; ribosome biogenesis GTPase / thiamine phosphate phosphatase: rsgA (CFN77_08070).
Thiamine <=> Thiamin diphosphate. ATP + Thiamine <=> AMP + Thiamin diphosphate (R00619, EC 2.7.6.2). Catalysed by thiamine pyrophosphokinase: CFN77_08080.
2-trans,6-trans-Farnesal <=> Farnesoic acid. 2-trans,6-trans-Farnesal + NAD+ + H2O <=> Farnesoic acid + NADH + H+ (R08146, EC 1.2.1.3). Catalysed by aldehyde dehydrogenase (NAD+): CFN77_09595, CFN77_10025, CFN77_18185.
Dethiobiotin <=> Biotin. Dethiobiotin + Sulfur donor + 2 S-Adenosyl-L-methionine + 2 e- + 2 H+ <=> Biotin + 2 L-Methionine + 2 5'-Deoxyadenosine (R01078, EC 2.8.1.6). Catalysed by biotin synthase: bioB (CFN77_15015).
L-Threonine <=> 2-Oxobutanoate. L-Threonine <=> 2-Oxobutanoate + Ammonia (R00996, EC 4.3.1.19). Catalysed by threonine dehydratase: ilvA (CFN77_10285).
7,8-Dihydroneopterin 3'-triphosphate <=> 6-Pyruvoyltetrahydropterin. 7,8-Dihydroneopterin 3'-triphosphate <=> 6-Pyruvoyltetrahydropterin + Triphosphate (R04286, EC 4.2.3.12). Catalysed by 6-pyruvoyltetrahydropterin/6-carboxytetrahydropterin synthase: queD.
